# Biosynthesis of secondary metabolites - Chlamydia trachomatis L2b/UCH-1/proctitis
KEGG pathway ctl01110
Organism: Chlamydia trachomatis L2b/UCH-1/proctitis (Prokaryotes > Bacteria > Chlamydiota > Chlamydia)
Projected from a reference pathway through KEGG orthologs, so not all of it need apply to this organism.
Class: Pathway map

## Heme biosynthesis, plants and bacteria, glutamate => heme (module M00121, complete in this genome)
Step 1: L-Glutamate <=> L-Glutamyl-tRNA(Glu). tRNA(Glu) + L-Glutamate + ATP <=> L-Glutamyl-tRNA(Glu) + Diphosphate + AMP (R05578, EC 6.1.1.17). Catalysed by glutamyl-tRNA synthetase: gltX (CTLon_0701).
Step 2: L-Glutamyl-tRNA(Glu) <=> (S)-4-Amino-5-oxopentanoate. L-Glutamyl-tRNA(Glu) + NADPH + H+ <=> (S)-4-Amino-5-oxopentanoate + tRNA(Glu) + NADP+ (R04109, EC 1.2.1.70). Catalysed by glutamyl-tRNA reductase: hemA (CTLon_0031).
Step 3: (S)-4-Amino-5-oxopentanoate <=> 5-Aminolevulinate. 5-Aminolevulinate <=> (S)-4-Amino-5-oxopentanoate (R02272, EC 5.4.3.8). Catalysed by glutamate-1-semialdehyde 2,1-aminomutase: hemL (CTLon_0457).
Step 4: 5-Aminolevulinate <=> Porphobilinogen. 2 5-Aminolevulinate <=> Porphobilinogen + 2 H2O (R00036, EC 4.2.1.24). Catalysed by porphobilinogen synthase: hemB (CTLon_0001).
Step 5: Porphobilinogen <=> Hydroxymethylbilane. 4 Porphobilinogen + H2O <=> Hydroxymethylbilane + 4 Ammonia (R00084, EC 2.5.1.61). Catalysed by hydroxymethylbilane synthase: hemC (CTLon_0547).
Step 6: Hydroxymethylbilane <=> Uroporphyrinogen III. Hydroxymethylbilane <=> Uroporphyrinogen III + H2O (R03165, EC 4.2.1.75). Catalysed by uroporphyrinogen-III synthase: CTLon_0688.
Step 7: Uroporphyrinogen III <=> Coproporphyrinogen III. Uroporphyrinogen III <=> Coproporphyrinogen III + 4 CO2 (R03197, EC 4.1.1.37). Catalysed by uroporphyrinogen decarboxylase: hemE (CTLon_0116).
Step 8: Coproporphyrinogen III <=> Protoporphyrinogen IX. Coproporphyrinogen III + 2 S-Adenosyl-L-methionine <=> Protoporphyrinogen IX + 2 CO2 + 2 L-Methionine + 2 5'-Deoxyadenosine (R06895, EC 1.3.98.3). Catalysed by oxygen-independent coproporphyrinogen III oxidase: hemN (CTLon_0115).
Step 9: Protoporphyrinogen IX <=> Protoporphyrin. Protoporphyrinogen IX + 3 Oxygen <=> Protoporphyrin + 3 Hydrogen peroxide (R03222, EC 1.3.3.4). Catalysed by protoporphyrinogen/coproporphyrinogen III oxidase: hemG (CTLon_0114).
Step 10: Protoporphyrin <=> Heme. Protoporphyrin + Fe2+ <=> Heme + 2 H+ (R00310, EC 4.98.1.1). Catalysed by protoporphyrin/coproporphyrin ferrochelatase: hemZ (CTLon_0741).

## Shikimate pathway, phosphoenolpyruvate + erythrose-4P => chorismate (module M00022, complete in this genome)
Step 1: Phosphoenolpyruvate + D-Erythrose 4-phosphate <=> 2-Dehydro-3-deoxy-D-arabino-heptonate 7-phosphate. Phosphoenolpyruvate + D-Erythrose 4-phosphate + H2O <=> 2-Dehydro-3-deoxy-D-arabino-heptonate 7-phosphate + Orthophosphate (R01826, EC 2.5.1.54). Catalysed by 3-deoxy-7-phosphoheptulonate synthase: aroG (CTLon_0634).
Step 2: 2-Dehydro-3-deoxy-D-arabino-heptonate 7-phosphate <=> 3-Dehydroquinate. 2-Dehydro-3-deoxy-D-arabino-heptonate 7-phosphate <=> 3-Dehydroquinate + Orthophosphate (R03083, EC 4.2.3.4). Catalysed by 3-dehydroquinate synthase: aroB (CTLon_0621).
Step 3: 3-Dehydroquinate <=> 3-Dehydroshikimate. 3-Dehydroquinate <=> 3-Dehydroshikimate + H2O (R03084, EC 4.2.1.10). Catalysed by 3-dehydroquinate dehydratase / shikimate dehydrogenase: aroE (CTLon_0622).
Step 4: 3-Dehydroshikimate <=> Shikimate. Shikimate + NADP+ <=> 3-Dehydroshikimate + NADPH + H+ (R02413, EC 1.1.1.25). Catalysed by 3-dehydroquinate dehydratase / shikimate dehydrogenase: aroE.
Step 5: Shikimate <=> Shikimate 3-phosphate. ATP + Shikimate <=> ADP + Shikimate 3-phosphate (R02412, EC 2.7.1.71). Catalysed by shikimate kinase: aroL (CTLon_0619).
Step 6: Shikimate 3-phosphate <=> 5-O-(1-Carboxyvinyl)-3-phosphoshikimate. Phosphoenolpyruvate + Shikimate 3-phosphate <=> Orthophosphate + 5-O-(1-Carboxyvinyl)-3-phosphoshikimate (R03460, EC 2.5.1.19). Catalysed by 3-phosphoshikimate 1-carboxyvinyltransferase: aroA (CTLon_0618).
Step 7: 5-O-(1-Carboxyvinyl)-3-phosphoshikimate <=> Chorismate. 5-O-(1-Carboxyvinyl)-3-phosphoshikimate <=> Chorismate + Orthophosphate (R01714, EC 4.2.3.5). Catalysed by chorismate synthase: aroC (CTLon_0620).

## Riboflavin biosynthesis, plants and bacteria, GTP => riboflavin/FMN/FAD (module M00125, partly present)
Step 1: GTP <=> 2,5-Diamino-6-(5-phospho-D-ribosylamino)pyrimidin-4(3H)-one. GTP + 4 H2O <=> Formate + 2,5-Diamino-6-(5-phospho-D-ribosylamino)pyrimidin-4(3H)-one + 2 Orthophosphate (R00425, EC 3.5.4.25). Catalysed by 3,4-dihydroxy 2-butanone 4-phosphate synthase / GTP cyclohydrolase II: ribA (CTLon_0100).
Step 2: 2,5-Diamino-6-(5-phospho-D-ribosylamino)pyrimidin-4(3H)-one <=> 5-Amino-6-(5'-phosphoribosylamino)uracil. 2,5-Diamino-6-(5-phospho-D-ribosylamino)pyrimidin-4(3H)-one + H2O <=> 5-Amino-6-(5'-phosphoribosylamino)uracil + Ammonia (R03459, EC 3.5.4.26). Catalysed by diaminohydroxyphosphoribosylaminopyrimidine deaminase / 5-amino-6-(5-phosphoribosylamino)uracil reductase: ribD (CTLon_0099).
Step 3: 5-Amino-6-(5'-phosphoribosylamino)uracil <=> 5-Amino-6-(5'-phospho-D-ribitylamino)uracil. 5-Amino-6-(5'-phospho-D-ribitylamino)uracil + NADP+ <=> 5-Amino-6-(5'-phosphoribosylamino)uracil + NADPH + H+ (R03458, EC 1.1.1.193). Catalysed by diaminohydroxyphosphoribosylaminopyrimidine deaminase / 5-amino-6-(5-phosphoribosylamino)uracil reductase: ribD.
Step 4: 5-Amino-6-(5'-phospho-D-ribitylamino)uracil <=> 5-Amino-6-(1-D-ribitylamino)uracil. Reaction R07280. No gene is listed for this step.
Step 5: New starting compound: D-Ribulose 5-phosphate <=> L-3,4-Dihydroxybutan-2-one 4-phosphate. D-Ribulose 5-phosphate <=> L-3,4-Dihydroxybutan-2-one 4-phosphate + Formate (R07281, EC 4.1.99.12). Catalysed by 3,4-dihydroxy 2-butanone 4-phosphate synthase / GTP cyclohydrolase II: ribA.
Step 6: 5-Amino-6-(1-D-ribitylamino)uracil + L-3,4-Dihydroxybutan-2-one 4-phosphate <=> 6,7-Dimethyl-8-(D-ribityl)lumazine. 5-Amino-6-(1-D-ribitylamino)uracil + L-3,4-Dihydroxybutan-2-one 4-phosphate <=> 6,7-Dimethyl-8-(D-ribityl)lumazine + 2 H2O + Orthophosphate (R04457, EC 2.5.1.78). Catalysed by 6,7-dimethyl-8-ribityllumazine synthase: ribH (CTLon_0101).
Step 7: 6,7-Dimethyl-8-(D-ribityl)lumazine <=> Riboflavin. 2 6,7-Dimethyl-8-(D-ribityl)lumazine <=> Riboflavin + 5-Amino-6-(1-D-ribitylamino)uracil (R00066, EC 2.5.1.9). Catalysed by riboflavin synthase: ribC (CTLon_0658).
Step 8: Riboflavin <=> FMN. ATP + Riboflavin <=> ADP + FMN (R00549, EC 2.7.1.26). Catalysed by riboflavin kinase / FMN adenylyltransferase: ribF (CTLon_0344).
Step 9: FMN <=> FAD. ATP + FMN <=> Diphosphate + FAD (R00161, EC 2.7.7.2). Catalysed by riboflavin kinase / FMN adenylyltransferase: ribF.

## C5 isoprenoid biosynthesis, non-mevalonate pathway (module M00096, partly present)
Step 1: D-Glyceraldehyde 3-phosphate + Pyruvate <=> 1-Deoxy-D-xylulose 5-phosphate. Pyruvate + D-Glyceraldehyde 3-phosphate <=> 1-Deoxy-D-xylulose 5-phosphate + CO2 (R05636, EC 2.2.1.7). Catalysed by 1-deoxy-D-xylulose-5-phosphate synthase: dxs (CTLon_0582).
Step 2: 1-Deoxy-D-xylulose 5-phosphate <=> 2-C-Methyl-D-erythritol 4-phosphate. 2-C-Methyl-D-erythritol 4-phosphate + NADP+ <=> 1-Deoxy-D-xylulose 5-phosphate + NADPH + H+ (R05688, EC 1.1.1.267). Catalysed by 1-deoxy-D-xylulose-5-phosphate reductoisomerase: dxr (CTLon_0322).
Step 3: 2-C-Methyl-D-erythritol 4-phosphate <=> 4-(Cytidine 5'-diphospho)-2-C-methyl-D-erythritol. 2-C-Methyl-D-erythritol 4-phosphate + CTP <=> 4-(Cytidine 5'-diphospho)-2-C-methyl-D-erythritol + Diphosphate (R05633, EC 2.7.7.60). Catalysed by 2-C-methyl-D-erythritol 4-phosphate cytidylyltransferase: ispD (CTLon_0718).
Step 4: 4-(Cytidine 5'-diphospho)-2-C-methyl-D-erythritol <=> 2-Phospho-4-(cytidine 5'-diphospho)-2-C-methyl-D-erythritol. 4-(Cytidine 5'-diphospho)-2-C-methyl-D-erythritol + ATP <=> 2-Phospho-4-(cytidine 5'-diphospho)-2-C-methyl-D-erythritol + ADP (R05634, EC 2.7.1.148). Catalysed by 4-diphosphocytidyl-2-C-methyl-D-erythritol kinase: ispE (CTLon_0174).
Step 5: 2-Phospho-4-(cytidine 5'-diphospho)-2-C-methyl-D-erythritol <=> 2-C-Methyl-D-erythritol 2,4-cyclodiphosphate. 2-Phospho-4-(cytidine 5'-diphospho)-2-C-methyl-D-erythritol <=> 2-C-Methyl-D-erythritol 2,4-cyclodiphosphate + CMP (R05637, EC 4.6.1.12). Catalysed by 2-C-methyl-D-erythritol 2,4-cyclodiphosphate synthase: ispF (CTLon_0689).
Step 6: 2-C-Methyl-D-erythritol 2,4-cyclodiphosphate <=> 1-Hydroxy-2-methyl-2-butenyl 4-diphosphate. 2-C-Methyl-D-erythritol 2,4-cyclodiphosphate + 2 Reduced ferredoxin <=> 1-Hydroxy-2-methyl-2-butenyl 4-diphosphate + H2O + 2 Oxidized ferredoxin (R08689, EC 1.17.7.1). Catalysed by (E)-4-hydroxy-3-methylbut-2-enyl-diphosphate synthase: gcpE (CTLon_0308). Alternatively: 1-Hydroxy-2-methyl-2-butenyl 4-diphosphate + H2O + Oxidized flavodoxin <=> 2-C-Methyl-D-erythritol 2,4-cyclodiphosphate + Reduced flavodoxin (R10859, EC 1.17.7.3). Catalysed by (E)-4-hydroxy-3-methylbut-2-enyl-diphosphate synthase: gcpE.
Step 7: 1-Hydroxy-2-methyl-2-butenyl 4-diphosphate <=> Isopentenyl diphosphate. 1-Hydroxy-2-methyl-2-butenyl 4-diphosphate + 2 Reduced ferredoxin + 2 H+ <=> Isopentenyl diphosphate + 2 Oxidized ferredoxin + H2O (R05884, EC 1.17.7.4). Catalysed by 4-hydroxy-3-methylbut-2-en-1-yl diphosphate reductase: ispH (CTLon_0234).
Step 8: Isopentenyl diphosphate <=> Dimethylallyl diphosphate. Reaction R01123. No gene is listed for this step.

## Lysine biosynthesis, DAP aminotransferase pathway, aspartate => lysine (module M00527, partly present)
Step 1: L-Aspartate <=> 4-Phospho-L-aspartate. ATP + L-Aspartate <=> ADP + 4-Phospho-L-aspartate (R00480, EC 2.7.2.4). Catalysed by aspartate kinase: lysC (CTLon_0614).
Step 2: 4-Phospho-L-aspartate <=> L-Aspartate 4-semialdehyde. L-Aspartate 4-semialdehyde + Orthophosphate + NADP+ <=> 4-Phospho-L-aspartate + NADPH + H+ (R02291, EC 1.2.1.11). Catalysed by aspartate-semialdehyde dehydrogenase: asd (CTLon_0615).
Step 3: L-Aspartate 4-semialdehyde <=> (2S,4S)-4-Hydroxy-2,3,4,5-tetrahydrodipicolinate. L-Aspartate 4-semialdehyde + Pyruvate <=> (2S,4S)-4-Hydroxy-2,3,4,5-tetrahydrodipicolinate + H2O (R10147, EC 4.3.3.7). Catalysed by 4-hydroxy-tetrahydrodipicolinate synthase: dapA (CTLon_0613).
Step 4: (2S,4S)-4-Hydroxy-2,3,4,5-tetrahydrodipicolinate <=> 2,3,4,5-Tetrahydrodipicolinate. 2,3,4,5-Tetrahydrodipicolinate + NAD+ + H2O <=> (2S,4S)-4-Hydroxy-2,3,4,5-tetrahydrodipicolinate + NADH + H+ (R04198, EC 1.17.1.8). Catalysed by 4-hydroxy-tetrahydrodipicolinate reductase: dapB (CTLon_0616). Alternatively: 2,3,4,5-Tetrahydrodipicolinate + NADP+ + H2O <=> (2S,4S)-4-Hydroxy-2,3,4,5-tetrahydrodipicolinate + NADPH + H+ (R04199, EC 1.17.1.8). Catalysed by 4-hydroxy-tetrahydrodipicolinate reductase: dapB.
Step 5: 2,3,4,5-Tetrahydrodipicolinate <=> LL-2,6-Diaminoheptanedioate. LL-2,6-Diaminoheptanedioate + 2-Oxoglutarate <=> 2,3,4,5-Tetrahydrodipicolinate + L-Glutamate + H2O (R07613, EC 2.6.1.83). Catalysed by LL-diaminopimelate aminotransferase: dapL (CTLon_0643).
Step 6: LL-2,6-Diaminoheptanedioate <=> meso-2,6-Diaminoheptanedioate (R02735, EC 5.1.1.7). Catalysed by diaminopimelate epimerase: dapF (CTLon_0685).
Step 7: meso-2,6-Diaminoheptanedioate <=> L-Lysine. Reaction R00451. No gene is listed for this step.

## Trehalose biosynthesis, D-glucose-1P => trehalose (module M00565, partly present)
Step 1: D-Glucose 1-phosphate <=> ADP-glucose. ATP + D-Glucose 1-phosphate <=> Diphosphate + ADP-glucose (R00948, EC 2.7.7.27). Catalysed by glucose-1-phosphate adenylyltransferase: glgC (CTLon_0745).
Step 2: ADP-glucose <=> Amylose. ADP-glucose + Amylose <=> ADP + Amylose (R02421, EC 2.4.1.21). Catalysed by starch synthase: glgA (CTLon_0168).
Step 3: Amylose <=> Starch (R02110, EC 2.4.1.18). Catalysed by 1,4-alpha-glucan branching enzyme: glgB (CTLon_0241).
Step 4: Starch <=> Maltodextrin. Starch + n H2O <=> (n+1) Maltodextrin (R11261, EC 3.2.1.68). Catalysed by isoamylase: CTLon_0293.
Step 5: Maltodextrin <=> 1-alpha-D-[(1->4)-alpha-D-Glucosyl](n-1)-alpha-D-glucopyranoside. Reaction R01824. No gene is listed for this step.
Step 6: 1-alpha-D-[(1->4)-alpha-D-Glucosyl](n-1)-alpha-D-glucopyranoside <=> alpha,alpha-Trehalose. Reaction R11256. No gene is listed for this step.

## C10-C20 isoprenoid biosynthesis, bacteria (module M00364, partly present)
Step 1: Dimethylallyl diphosphate + Isopentenyl diphosphate <=> Geranyl diphosphate. Dimethylallyl diphosphate + Isopentenyl diphosphate <=> Diphosphate + Geranyl diphosphate (R01658, EC 2.5.1.1). Catalysed by geranylgeranyl diphosphate synthase, type II: ispA (CTLon_0886).
Step 2: Geranyl diphosphate + Isopentenyl diphosphate <=> trans,trans-Farnesyl diphosphate. Geranyl diphosphate + Isopentenyl diphosphate <=> Diphosphate + trans,trans-Farnesyl diphosphate (R02003, EC 2.5.1.10). Catalysed by geranylgeranyl diphosphate synthase, type II: ispA.
Step 3: trans,trans-Farnesyl diphosphate + Isopentenyl diphosphate <=> Geranylgeranyl diphosphate. trans,trans-Farnesyl diphosphate + Isopentenyl diphosphate <=> Diphosphate + Geranylgeranyl diphosphate (R02061, EC 2.5.1.29). Catalysed by geranylgeranyl diphosphate synthase, type II: ispA.

## Further reactions
  trans-Anhydromevalonate 5-phosphate <=> Isopentenyl phosphate. trans-Anhydromevalonate 5-phosphate <=> Isopentenyl phosphate + CO2 (R12895, EC 4.1.1.126). Catalysed by flavin prenyltransferase: CTLon_0467.
  Glycine <=> L-Serine. 5,10-Methylenetetrahydrofolate + Glycine + H2O <=> Tetrahydrofolate + L-Serine (R00945, EC 2.1.2.1). Catalysed by glycine hydroxymethyltransferase: glyA (CTLon_0687).
  Glycine <=> Ammonia. Glycine + Tetrahydrofolate + NAD+ <=> 5,10-Methylenetetrahydrofolate + Ammonia + CO2 + NADH + H+ (R01221, EC 1.4.1.27). Catalysed by dihydrolipoyl dehydrogenase: lpdA (CTLon_0814); glycine cleavage system H protein: gcsH (CTLon_0530).
  Demethylmenaquinol <=> Menaquinol. Demethylmenaquinol + S-Adenosyl-L-methionine <=> Menaquinol + S-Adenosyl-L-homocysteine (R09736, EC 2.1.1.163). Catalysed by demethylmenaquinone methyltransferase / 2-methoxy-6-polyprenyl-1,4-benzoquinol methylase: ubiE (CTLon_0683).
  4-Hydroxybenzoate + all-trans-Polyprenyl diphosphate <=> 4-Hydroxy-3-polyprenylbenzoate. all-trans-Polyprenyl diphosphate + 4-Hydroxybenzoate <=> 4-Hydroxy-3-polyprenylbenzoate + Diphosphate (R05000, EC 2.5.1.39). Catalysed by 4-hydroxybenzoate polyprenyltransferase: ubiA (CTLon_0466).
  4-Hydroxy-3-polyprenylbenzoate <=> 2-Polyprenylphenol. 2-Polyprenylphenol + CO2 <=> 4-Hydroxy-3-polyprenylbenzoate (R04985, EC 4.1.1.98). Catalysed by flavin prenyltransferase: CTLon_0467.
  2-Methoxy-6-all-trans-polyprenyl-1,4-benzoquinol <=> 5-Methoxy-2-methyl-3-(all-trans-polyprenyl)benzene-1,4-diol. S-Adenosyl-L-methionine + 2-Methoxy-6-all-trans-polyprenyl-1,4-benzoquinol <=> S-Adenosyl-L-homocysteine + 5-Methoxy-2-methyl-3-(all-trans-polyprenyl)benzene-1,4-diol (R09737, EC 2.1.1.201). Catalysed by demethylmenaquinone methyltransferase / 2-methoxy-6-polyprenyl-1,4-benzoquinol methylase: ubiE.
  D-Mannose 6-phosphate <=> D-Mannose 1-phosphate (R01818, EC 5.4.2.8). Catalysed by phosphomannomutase: mrsA (CTLon_0543).
  Anthraniloyl-CoA <=> 2-Methylquinolin-4-ol. Anthraniloyl-CoA + 2 Malonyl-CoA <=> 2-Methylquinolin-4-ol + 3 CO2 + 3 CoA (R12049, EC 2.3.1.-). Catalysed by acyl carrier protein: acpP (CTLon_0484).
  Indoleglycerol phosphate <=> Indole. Indoleglycerol phosphate <=> Indole + D-Glyceraldehyde 3-phosphate (R02340, EC 4.2.1.20). Catalysed by tryptophan synthase alpha chain: trpA (CTLon_0418); tryptophan synthase beta chain: trpB (CTLon_0417).
  (S)-Malate <=> Oxaloacetate. (S)-Malate + NAD+ <=> Oxaloacetate + NADH + H+ (R00342, EC 1.1.1.37). Catalysed by malate dehydrogenase: mdhC (CTLon_0628).
  Indoleglycerol phosphate <=> L-Tryptophan. L-Serine + Indoleglycerol phosphate <=> L-Tryptophan + D-Glyceraldehyde 3-phosphate + H2O (R02722, EC 4.2.1.20). Catalysed by tryptophan synthase alpha chain: trpA; tryptophan synthase beta chain: trpB.
  Phenylpyruvate <=> L-Phenylalanine. L-Phenylalanine + 2-Oxoglutarate <=> Phenylpyruvate + L-Glutamate (R00694, EC 2.6.1.1). Catalysed by aspartate aminotransferase: aspC (CTLon_0005).
  trans,trans-Farnesyl diphosphate <=> di-trans,poly-cis-Undecaprenyl diphosphate. trans,trans-Farnesyl diphosphate + 8 Isopentenyl diphosphate <=> di-trans,poly-cis-Undecaprenyl diphosphate + 8 Diphosphate (R06447, EC 2.5.1.31). Catalysed by undecaprenyl diphosphate synthase: uppS (CTLon_0706).
  Acyl-carrier protein + Malonyl-CoA <=> Malonyl-[acyl-carrier protein]. Malonyl-CoA + Acyl-carrier protein <=> CoA + Malonyl-[acyl-carrier protein] (R01626, EC 2.3.1.39). Catalysed by [acyl-carrier-protein] S-malonyltransferase: fabD (CTLon_0486).
  Acetyl-CoA <=> Malonyl-CoA. ATP + Acetyl-CoA + HCO3- <=> ADP + Orthophosphate + Malonyl-CoA (R00742, EC 6.4.1.2). Catalysed by acetyl-CoA carboxylase, biotin carboxylase subunit: accC (CTLon_0375); acetyl-CoA carboxylase carboxyl transferase subunit alpha: accA (CTLon_0513); acetyl-CoA carboxylase carboxyl transferase subunit beta: accD (CTLon_0541); acetyl-CoA carboxylase biotin carboxyl carrier protein: accB (CTLon_0374).
  Malonyl-CoA <=> Dodecanoyl-[acyl-carrier protein]. Malonyl-CoA + Acetyl-CoA <=> Dodecanoyl-[acyl-carrier protein] (R11671). Catalysed by 3-oxoacyl-[acyl-carrier protein] reductase: fabG (CTLon_0485); enoyl-[acyl-carrier protein] reductase I: fabI (CTLon_0355); [acyl-carrier-protein] S-malonyltransferase: fabD.
  L-Aspartate <=> Oxaloacetate. L-Aspartate + 2-Oxoglutarate <=> Oxaloacetate + L-Glutamate (R00355, EC 2.6.1.1). Catalysed by aspartate aminotransferase: aspC.
  Pyruvate <=> Phosphoenolpyruvate. ATP + Pyruvate <=> ADP + Phosphoenolpyruvate (R00200, EC 2.7.1.40). Catalysed by pyruvate kinase: pykF (CTLon_0583).
  Pyruvate <=> Acetyl-CoA. Pyruvate + CoA + NAD+ <=> Acetyl-CoA + CO2 + NADH + H+ (R00209, EC 1.2.1.104). Catalysed by pyruvate dehydrogenase E1 component subunit alpha: pdhA (CTLon_0493); pyruvate dehydrogenase E1 component subunit beta: pdhB (CTLon_0494); dihydrolipoyl dehydrogenase: lpdA; pyruvate dehydrogenase E2 component (dihydrolipoyllysine-residue acetyltransferase): pdhC (CTLon_0495).
  Oxaloacetate <=> Phosphoenolpyruvate. GTP + Oxaloacetate <=> GDP + Phosphoenolpyruvate + CO2 (R00431, EC 4.1.1.32). Catalysed by phosphoenolpyruvate carboxykinase (GTP): pckA (CTLon_0079).
  Oxaloacetate <=> Phosphoenolpyruvate. ITP + Oxaloacetate <=> IDP + Phosphoenolpyruvate + CO2 (R00726, EC 4.1.1.32). Catalysed by phosphoenolpyruvate carboxykinase (GTP): pckA.
  4-Coumarate <=> 4-Hydroxystyrene. 4-Coumarate <=> 4-Hydroxystyrene + CO2 (R02952, EC 4.1.1.102). Catalysed by flavin prenyltransferase: CTLon_0467.
  L-Tyrosine <=> 3-(4-Hydroxyphenyl)pyruvate. L-Tyrosine + 2-Oxoglutarate <=> 3-(4-Hydroxyphenyl)pyruvate + L-Glutamate (R00734, EC 2.6.1.1). Catalysed by aspartate aminotransferase: aspC.
  Dimethylallyl diphosphate <=> tRNA containing 6-isopentenyladenosine. Dimethylallyl diphosphate + tRNA adenine <=> Diphosphate + tRNA containing 6-isopentenyladenosine (R01122, EC 2.5.1.75). Catalysed by tRNA dimethylallyltransferase: miaA (CTLon_0135).
  Dimethylallyl diphosphate <=> 1-Hydroxy-2-methyl-2-butenyl 4-diphosphate. Dimethylallyl diphosphate + 2 Oxidized ferredoxin + H2O <=> 1-Hydroxy-2-methyl-2-butenyl 4-diphosphate + 2 Reduced ferredoxin + 2 H+ (R08210, EC 1.17.7.4). Catalysed by 4-hydroxy-3-methylbut-2-en-1-yl diphosphate reductase: ispH.
  3-[(1-Carboxyvinyl)oxy]benzoate <=> 6-Amino-6-deoxyfutalosine. S-Adenosyl-L-methionine + 3-[(1-Carboxyvinyl)oxy]benzoate + H2O <=> 6-Amino-6-deoxyfutalosine + L-Methionine + HCO3- (R10667, EC 2.5.1.120). Catalysed by aminodeoxyfutalosine synthase: CTLon_0681.
  Dehypoxanthine futalosine <=> Cyclic dehypoxanthine futalosine. Dehypoxanthine futalosine + S-Adenosyl-L-methionine <=> Cyclic dehypoxanthine futalosine + 5'-Deoxyadenosine + L-Methionine (R08588, EC 1.21.98.1). Catalysed by cyclic dehypoxanthinyl futalosine synthase: CTLon_0136.
  L-Valine <=> 3-Methyl-2-oxobutanoic acid. L-Valine + H2O + NAD+ <=> 3-Methyl-2-oxobutanoic acid + Ammonia + NADH + H+ (R01434, EC 1.4.1.9). Catalysed by leucine dehydrogenase: ldh (CTLon_0142).
  L-Isoleucine <=> (S)-3-Methyl-2-oxopentanoic acid. L-Isoleucine + NAD+ + H2O <=> (S)-3-Methyl-2-oxopentanoic acid + Ammonia + NADH + H+ (R02196, EC 1.4.1.9). Catalysed by leucine dehydrogenase: ldh.
  2-Oxoglutarate <=> Succinyl-CoA. 2-Oxoglutarate + CoA + NAD+ <=> Succinyl-CoA + CO2 + NADH + H+ (R08549, EC 1.2.1.105). Catalysed by 2-oxoglutarate dehydrogenase E1 component: sucA (CTLon_0305); dihydrolipoyl dehydrogenase: lpdA; 2-oxoglutarate dehydrogenase E2 component (dihydrolipoamide succinyltransferase): sucB (CTLon_0306), sucB (CTLon_0653).
  Uroporphyrinogen I <=> Coproporphyrinogen I. Uroporphyrinogen I <=> Coproporphyrinogen I + 4 CO2 (R04972, EC 4.1.1.37). Catalysed by uroporphyrinogen decarboxylase: hemE.
  Coproporphyrinogen III <=> Coproporphyrin III. Coproporphyrinogen III + 3 Oxygen <=> Coproporphyrin III + 3 Hydrogen peroxide (R04178, EC 1.3.3.15). Catalysed by protoporphyrinogen/coproporphyrinogen III oxidase: hemG.
  3-Phospho-D-glycerate <=> 3-Phospho-D-glyceroyl phosphate. ATP + 3-Phospho-D-glycerate <=> ADP + 3-Phospho-D-glyceroyl phosphate (R01512, EC 2.7.2.3). Catalysed by phosphoglycerate kinase: pgk (CTLon_0062).
  2-Phospho-D-glycerate <=> Phosphoenolpyruvate. 2-Phospho-D-glycerate <=> Phosphoenolpyruvate + H2O (R00658, EC 4.2.1.11). Catalysed by enolase 1/2/3: eno (CTLon_0844).
  2-Phospho-D-glycerate <=> 3-Phospho-D-glycerate (R01518, EC 5.4.2.11). Catalysed by 2,3-bisphosphoglycerate-dependent phosphoglycerate mutase: pgmA (CTLon_0091).
  CDP-diacylglycerol <=> Phosphatidylserine. CDP-diacylglycerol + L-Serine <=> CMP + Phosphatidylserine (R01800, EC 2.7.8.8). Catalysed by CDP-diacylglycerol---serine O-phosphatidyltransferase: pssA (CTLon_0198).
  Phosphatidylserine <=> Phosphatidylethanolamine. Phosphatidylserine <=> Phosphatidylethanolamine + CO2 (R02055, EC 4.1.1.65). Catalysed by phosphatidylserine decarboxylase: psdD (CTLon_0068).
  Phosphatidate <=> CDP-diacylglycerol. CTP + Phosphatidate <=> Diphosphate + CDP-diacylglycerol (R01799, EC 2.7.7.41). Catalysed by phosphatidate cytidylyltransferase: cdsA (CTLon_0707).
  Phosphatidate <=> 1-Acyl-sn-glycerol 3-phosphate. Phosphatidate + CoA <=> 1-Acyl-sn-glycerol 3-phosphate + Acyl-CoA (R02241, EC 2.3.1.51). Catalysed by 1-acyl-sn-glycerol-3-phosphate acyltransferase: CTLon_0144, plsC (CTLon_0709).
  ADP <=> ATP. ATP + NDP <=> ADP + Nucleoside triphosphate (R00331, EC 2.7.4.6). Catalysed by nucleoside-diphosphate kinase: ndk (CTLon_0757).
  sn-Glycerol 3-phosphate <=> Glycerone phosphate. sn-Glycerol 3-phosphate + NAD+ <=> Glycerone phosphate + NADH + H+ (R00842, EC 1.1.1.94). Catalysed by glycerol-3-phosphate dehydrogenase (NAD(P)+): gpdA (CTLon_0083).
  sn-Glycerol 3-phosphate <=> Glycerone phosphate. sn-Glycerol 3-phosphate + NADP+ <=> Glycerone phosphate + NADPH + H+ (R00844, EC 1.1.1.94). Catalysed by glycerol-3-phosphate dehydrogenase (NAD(P)+): gpdA.
  D-Ribulose 5-phosphate <=> D-Xylulose 5-phosphate (R01529, EC 5.1.3.1). Catalysed by ribulose-phosphate 3-epimerase: araD (CTLon_0372).
  2-Polyprenyl-6-methoxy-1,4-benzoquinone <=> 2-Polyprenyl-3-methyl-6-methoxy-1,4-benzoquinone. 2-Polyprenyl-6-methoxy-1,4-benzoquinone + S-Adenosyl-L-methionine <=> 2-Polyprenyl-3-methyl-6-methoxy-1,4-benzoquinone + S-Adenosyl-L-homocysteine (R08774). Catalysed by demethylmenaquinone methyltransferase / 2-methoxy-6-polyprenyl-1,4-benzoquinol methylase: ubiE.
  D-Fructose 6-phosphate <=> D-Fructose 1,6-bisphosphate. ATP + D-Fructose 6-phosphate <=> ADP + D-Fructose 1,6-bisphosphate (R00756, EC 2.7.1.11). Catalysed by 6-phosphofructokinase 1: pfkA (CTLon_0452).
  D-Fructose 1,6-bisphosphate <=> Glycerone phosphate + D-Glyceraldehyde 3-phosphate (R01068, EC 4.1.2.13). Catalysed by fructose-bisphosphate aldolase, class I: dhnA (CTLon_0462).
  D-Glyceraldehyde 3-phosphate <=> Glycerone phosphate (R01015, EC 5.3.1.1). Catalysed by triosephosphate isomerase (TIM): tpiS (CTLon_0578).
  D-Glyceraldehyde 3-phosphate <=> 3-Phospho-D-glyceroyl phosphate. D-Glyceraldehyde 3-phosphate + Orthophosphate + NAD+ <=> 3-Phospho-D-glyceroyl phosphate + NADH + H+ (R01061, EC 1.2.1.12). Catalysed by glyceraldehyde 3-phosphate dehydrogenase (phosphorylating): gapA (CTLon_0762).
  D-Glyceraldehyde 3-phosphate + D-Fructose 6-phosphate <=> D-Erythrose 4-phosphate + D-Xylulose 5-phosphate. D-Fructose 6-phosphate + D-Glyceraldehyde 3-phosphate <=> D-Erythrose 4-phosphate + D-Xylulose 5-phosphate (R01067, EC 2.2.1.1). Catalysed by transketolase: tktB (CTLon_0119).
  D-Glyceraldehyde 3-phosphate + Sedoheptulose 7-phosphate <=> D-Xylulose 5-phosphate + D-Ribose 5-phosphate. Sedoheptulose 7-phosphate + D-Glyceraldehyde 3-phosphate <=> D-Ribose 5-phosphate + D-Xylulose 5-phosphate (R01641, EC 2.2.1.1). Catalysed by transketolase: tktB.
  D-Ribose 5-phosphate <=> D-Ribulose 5-phosphate (R01056, EC 5.3.1.6). Catalysed by ribose 5-phosphate isomerase A: rpiA (CTLon_0460).
  D-Glyceraldehyde 3-phosphate + Sedoheptulose 7-phosphate <=> D-Erythrose 4-phosphate + D-Fructose 6-phosphate. Sedoheptulose 7-phosphate + D-Glyceraldehyde 3-phosphate <=> D-Erythrose 4-phosphate + D-Fructose 6-phosphate (R08575, EC 2.2.1.2). Catalysed by transaldolase: tal (CTLon_0561).
  D-Fructose 6-phosphate <=> D-Fructose 1,6-bisphosphate. Diphosphate + D-Fructose 6-phosphate <=> Orthophosphate + D-Fructose 1,6-bisphosphate (R00764, EC 2.7.1.90). Catalysed by diphosphate-dependent phosphofructokinase: pfkA_2 (CTLon_0454).
  2-Oxoadipate <=> Glutaryl-CoA. 2-Oxoadipate + CoA + NAD+ <=> Glutaryl-CoA + CO2 + NADH + H+ (R01933, EC 1.2.1.-). Catalysed by dihydrolipoyl dehydrogenase: lpdA; 2-oxoglutarate dehydrogenase E2 component (dihydrolipoamide succinyltransferase): sucB.
  Indole <=> L-Tryptophan. L-Serine + Indole <=> L-Tryptophan + H2O (R00674, EC 4.2.1.20). Catalysed by tryptophan synthase alpha chain: trpA; tryptophan synthase beta chain: trpB.
  alpha-D-Glucose 6-phosphate <=> beta-D-Glucose 6-phosphate (R02739, EC 5.3.1.9). Catalysed by glucose-6-phosphate isomerase: pgi (CTLon_0630).
  beta-D-Glucose 6-phosphate <=> D-Glucono-1,5-lactone 6-phosphate. beta-D-Glucose 6-phosphate + NADP+ <=> D-Glucono-1,5-lactone 6-phosphate + NADPH + H+ (R02736, EC 1.1.1.363, 1.1.1.49). Catalysed by glucose-6-phosphate 1-dehydrogenase: zwf (CTLon_0432).
  D-Glucono-1,5-lactone 6-phosphate <=> 6-Phospho-D-gluconate. D-Glucono-1,5-lactone 6-phosphate + H2O <=> 6-Phospho-D-gluconate (R02035, EC 3.1.1.31). Catalysed by 6-phosphogluconolactonase: devB (CTLon_0433).
  6-Phospho-D-gluconate <=> D-Ribulose 5-phosphate. 6-Phospho-D-gluconate + NADP+ <=> D-Ribulose 5-phosphate + CO2 + NADPH + H+ (R01528, EC 1.1.1.44). Catalysed by 6-phosphogluconate dehydrogenase: gnd (CTLon_0314).
  6-Phospho-D-gluconate <=> D-Ribulose 5-phosphate. 6-Phospho-D-gluconate + NAD+ <=> D-Ribulose 5-phosphate + CO2 + NADH + H+ (R10221, EC 1.1.1.343). Catalysed by 6-phosphogluconate dehydrogenase: gnd.
  beta-D-Glucose 6-phosphate <=> D-Glucono-1,5-lactone 6-phosphate. beta-D-Glucose 6-phosphate + NAD+ <=> D-Glucono-1,5-lactone 6-phosphate + NADH + H+ (R10907, EC 1.1.1.363). Catalysed by glucose-6-phosphate 1-dehydrogenase: zwf.
  alpha-D-Glucose 6-phosphate <=> beta-D-Fructose 6-phosphate (R02740, EC 5.3.1.9). Catalysed by glucose-6-phosphate isomerase: pgi.
  alpha-D-Glucose 6-phosphate <=> D-Fructose 6-phosphate (R13199, EC 5.3.1.9). Catalysed by glucose-6-phosphate isomerase: pgi.
  D-Glucose 6-phosphate <=> D-Fructose 6-phosphate (R00771, EC 5.3.1.9). Catalysed by glucose-6-phosphate isomerase: pgi.
  Starch <=> D-Glucose 1-phosphate. Starch + Orthophosphate <=> Amylose + D-Glucose 1-phosphate (R02111, EC 2.4.1.1). Catalysed by glycogen phosphorylase: glgP (CTLon_0496); 4-alpha-glucanotransferase: malQ (CTLon_0338).
  Succinate <=> Succinyl-CoA. ATP + Succinate + CoA <=> ADP + Orthophosphate + Succinyl-CoA (R00405, EC 6.2.1.5). Catalysed by succinyl-CoA synthetase alpha subunit: sucD (CTLon_0194); succinyl-CoA synthetase beta subunit: sucC (CTLon_0193).
  Succinate <=> Fumarate. Quinone + Succinate <=> Hydroquinone + Fumarate (R02164, EC 1.3.5.1). Catalysed by succinate dehydrogenase flavoprotein subunit: sdhA (CTLon_0849); succinate dehydrogenase iron-sulfur subunit: sdhB (CTLon_0848).
  Fe-coproporphyrin III <=> Coproporphyrin III. Fe-coproporphyrin III + 2 H+ <=> Coproporphyrin III + Fe2+ (R11329, EC 4.99.1.9). Catalysed by protoporphyrin/coproporphyrin ferrochelatase: hemZ.
  Aminofructose 6-phosphate <=> Iminoerythrose 4-phosphate. Aminofructose 6-phosphate + D-Ribose 5-phosphate <=> Iminoerythrose 4-phosphate + Sedoheptulose 7-phosphate (R06590, EC 2.2.1.1). Catalysed by transketolase: tktB.
  AMP <=> ADP. ATP + AMP <=> 2 ADP (R00127, EC 2.7.4.3). Catalysed by adenylate kinase: adk (CTLon_0379).
  Xanthosine 5'-phosphate <=> Xanthosine. Xanthosine 5'-phosphate + H2O <=> Xanthosine + Orthophosphate (R02719, EC 3.1.3.5). Catalysed by 5'/3'-nucleotidase: surE (CTLon_0465).
  L-Leucine <=> 4-Methyl-2-oxopentanoate. L-Leucine + H2O + NAD+ <=> 4-Methyl-2-oxopentanoate + Ammonia + NADH + H+ (R01088, EC 1.4.1.9). Catalysed by leucine dehydrogenase: ldh.
  Apo-[acyl-carrier protein] <=> Acyl-carrier protein. CoA + Apo-[acyl-carrier protein] <=> Adenosine 3',5'-bisphosphate + Acyl-carrier protein (R01625, EC 2.7.8.7). Catalysed by holo-[acyl-carrier protein] synthase: acpS (CTLon_0351).
  2-Octaprenyl-6-methoxy-1,4-benzoquinone <=> 2-Octaprenyl-3-methyl-6-methoxy-1,4-benzoquinone. 2-Octaprenyl-6-methoxy-1,4-benzoquinone + S-Adenosyl-L-methionine <=> 2-Octaprenyl-3-methyl-6-methoxy-1,4-benzoquinone + S-Adenosyl-L-homocysteine (R04990). Catalysed by demethylmenaquinone methyltransferase / 2-methoxy-6-polyprenyl-1,4-benzoquinol methylase: ubiE.
  (S)-3-Methyl-2-oxopentanoic acid + Enzyme N6-(lipoyl)lysine <=> [Dihydrolipoyllysine-residue (2-methylpropanoyl)transferase] S-(2-methylbutanoyl)dihydrolipoyllysine + CO2 (R04225, EC 1.2.4.4). Catalysed by 2-oxoisovalerate dehydrogenase E1 component: CTLon_0592.
  Enzyme N6-(dihydrolipoyl)lysine + NAD+ <=> Enzyme N6-(lipoyl)lysine + NADH + H+ (R07618, EC 1.8.1.4). Catalysed by dihydrolipoyl dehydrogenase: lpdA.

## Other genes on the map
  plsX (CTLon_0182): Fatty acid/phospholipid synthase [K03621; EC 2.3.1.274]

## Modules complete in this genome
  Shikimate pathway, phosphoenolpyruvate + erythrose-4P => chorismate (M00022)
  Heme biosynthesis, plants and bacteria, glutamate => heme (M00121)
